# Cardiolipin Biosynthesis CL(a-13:0/a-15:0/a-17:0/i-16:0)[rac] (SMP0412019)

Organism: Mus musculus
Category: Metabolite Pathway / Metabolic

## Description
Cardiolipin (CL) is an important component of the inner mitochondrial membrane where it constitutes about 20% of the total lipid composition. It is essential for the optimal function of numerous enzymes that are involved in mitochondrial energy metabolism (Wikipedia). Cardiolipin biosynthesis occurs mainly in the mitochondria, but there also exists an alternative synthesis route for CDP-diacylglycerol that takes place in the endoplasmic reticulum. This second route may supplement this pathway. All membrane-localized enzymes are coloured dark green in the image. First, dihydroxyacetone phosphate (or glycerone phosphate) from glycolysis is used by the cytosolic enzyme glycerol-3-phosphate dehydrogenase [NAD(+)] to synthesize sn-glycerol 3-phosphate. Second, the mitochondrial outer membrane enzyme glycerol-3-phosphate acyltransferase esterifies an acyl-group to the sn-1 position of sn-glycerol 3-phosphate to form 1-acyl-sn-glycerol 3-phosphate (lysophosphatidic acid or LPA). Third, the enzyme 1-acyl-sn-glycerol-3-phosphate acyltransferase converts LPA into phosphatidic acid (PA or 1,2-diacyl-sn-glycerol 3-phosphate) by esterifying an acyl-group to the sn-2 position of the glycerol backbone. PA is then transferred to the inner mitochondrial membrane to continue cardiolipin synthesis. Fourth, magnesium-dependent phosphatidate cytidylyltransferase catalyzes the conversion of PA into CDP-diacylglycerol. Fifth, CDP-diacylglycerol--glycerol-3-phosphate 3-phosphatidyltransferase synthesizes phosphatidylglycerophosphate (PGP). Sixth, phosphatidylglycerophosphatase and protein-tyrosine phosphatase dephosphorylates PGP to form phosphatidylglycerol (PG). Last, cardiolipin synthase catalyzes the synthesis of cardiolipin by transferring a phosphatidyl group from a second CDP-diacylglycerol to PG. It requires a divalent metal cation cofactor.

## References
PMID 3027100, PMID 3755721, PMID 3015943, PMID 1721057, PMID 16682971, PMID 16141072